Amino sugar and nucleotide sugar metabolism - Pseudomonas sp. NC02
KEGG pathway psnc00520
Organism: Pseudomonas sp. NC02 (Prokaryotes > Bacteria > other Gammaproteobacteria > Pseudomonas)
Genes are placed on KEGG's reference pathway by orthology. The organism may not use every step.
Only part of this genome's gene assignments is listed here.
Class: Metabolism > Glycan biosynthesis and metabolism

UDP-MurNAc biosynthesis, Fru-6P => UDP-MurNAc (module M00995, complete in this genome):
1) D-Fructose 6-phosphate => D-Glucosamine 6-phosphate. L-Glutamine + D-Fructose 6-phosphate <=> L-Glutamate + D-Glucosamine 6-phosphate (R00768, EC 2.6.1.16). Catalysed by glutamine---fructose-6-phosphate transaminase (isomerizing): C0058_05720, glmS (C0058_32400).
2) D-Glucosamine 6-phosphate <=> alpha-D-Glucosamine 1-phosphate. alpha-D-Glucosamine 1-phosphate <=> D-Glucosamine 6-phosphate (R02060, EC 5.4.2.10). Catalysed by phosphoglucosamine mutase: C0058_04015.
3) alpha-D-Glucosamine 1-phosphate => N-Acetyl-alpha-D-glucosamine 1-phosphate. Acetyl-CoA + alpha-D-Glucosamine 1-phosphate <=> CoA + N-Acetyl-alpha-D-glucosamine 1-phosphate (R05332, EC 2.3.1.157). Catalysed by bifunctional UDP-N-acetylglucosamine pyrophosphorylase / glucosamine-1-phosphate N-acetyltransferase: glmU (C0058_32410); glucosamine-1-phosphate N-acetyltransferase: C0058_15775.
4) N-Acetyl-alpha-D-glucosamine 1-phosphate => UDP-N-acetyl-alpha-D-glucosamine. UTP + N-Acetyl-alpha-D-glucosamine 1-phosphate <=> Diphosphate + UDP-N-acetyl-alpha-D-glucosamine (R00416, EC 2.7.7.23). Catalysed by bifunctional UDP-N-acetylglucosamine pyrophosphorylase / glucosamine-1-phosphate N-acetyltransferase: glmU.
5) UDP-N-acetyl-alpha-D-glucosamine => UDP-N-acetyl-3-(1-carboxyvinyl)-D-glucosamine. Phosphoenolpyruvate + UDP-N-acetyl-alpha-D-glucosamine <=> UDP-N-acetyl-3-(1-carboxyvinyl)-D-glucosamine + Orthophosphate (R00660, EC 2.5.1.7). Catalysed by UDP-N-acetylglucosamine 1-carboxyvinyltransferase: murA (C0058_27365).
6) UDP-N-acetyl-3-(1-carboxyvinyl)-D-glucosamine => UDP-N-acetylmuramate. UDP-N-acetylmuramate + NAD+ <=> UDP-N-acetyl-3-(1-carboxyvinyl)-D-glucosamine + NADH + H+ (R03191, EC 1.3.1.98). Catalysed by UDP-N-acetylmuramate dehydrogenase: C0058_24215. Alternatively: UDP-N-acetylmuramate + NADP+ <=> UDP-N-acetyl-3-(1-carboxyvinyl)-D-glucosamine + NADPH + H+ (R03192, EC 1.3.1.98). Catalysed by UDP-N-acetylmuramate dehydrogenase: C0058_24215.

UDP-MurNAc biosynthesis, anhMurNAc => UDP-MurNAc (module M00996, complete in this genome):
1) 1,6-Anhydro-N-acetyl-beta-muramate => N-Acetylmuramic acid 6-phosphate. ATP + 1,6-Anhydro-N-acetyl-beta-muramate + H2O <=> ADP + N-Acetylmuramic acid 6-phosphate (R12755, EC 2.7.1.170). Catalysed by anhydro-N-acetylmuramic acid kinase: C0058_29320.
2) N-Acetylmuramic acid 6-phosphate => N-Acetylmuramate. N-Acetylmuramic acid 6-phosphate + H2O <=> N-Acetylmuramate + Orthophosphate (R11785, EC 3.1.3.105). Catalysed by N-acetyl-D-muramate 6-phosphate phosphatase: C0058_09160.
3) N-Acetylmuramate => N-Acetylmuramic acid alpha-1-phosphate. N-Acetylmuramate + ATP <=> N-Acetylmuramic acid alpha-1-phosphate + ADP (R11024, EC 2.7.1.221). Catalysed by N-acetylmuramate 1-kinase: C0058_29470.
4) N-Acetylmuramic acid alpha-1-phosphate => UDP-N-acetylmuramate. N-Acetylmuramic acid alpha-1-phosphate + UTP <=> UDP-N-acetylmuramate + Diphosphate (R11025, EC 2.7.7.99). Catalysed by N-acetyl-alpha-D-muramate 1-phosphate uridylyltransferase: C0058_29465.

UDP-Glc biosynthesis, Glc => UDP-Glc (module M00549, complete in this genome):
1) alpha-D-Glucose => alpha-D-Glucose 6-phosphate. ATP + alpha-D-Glucose <=> ADP + alpha-D-Glucose 6-phosphate (R01786, EC 2.7.1.2). Catalysed by glucokinase: C0058_25755.
2) alpha-D-Glucose 6-phosphate <=> D-Glucose 1-phosphate. D-Glucose 1-phosphate <=> alpha-D-Glucose 6-phosphate (R00959, EC 5.4.2.2). Catalysed by phosphoglucomutase: C0058_16765; phosphomannomutase / phosphoglucomutase: C0058_31720.
3) D-Glucose 1-phosphate <=> UDP-glucose. UTP + D-Glucose 1-phosphate <=> Diphosphate + UDP-glucose (R00289, EC 2.7.7.9). Catalysed by UTP--glucose-1-phosphate uridylyltransferase: galU (C0058_15575).

GDP-Man biosynthesis, Fru-6P => GDP-Man (module M01000, complete in this genome):
1) D-Fructose 6-phosphate <=> D-Mannose 6-phosphate. D-Mannose 6-phosphate <=> D-Fructose 6-phosphate (R00772, EC 5.3.1.8). Catalysed by mannose-1-phosphate guanylyltransferase / mannose-6-phosphate isomerase: C0058_09240, C0058_13695, C0058_22140, C0058_26945.
2) D-Mannose 6-phosphate <=> D-Mannose 1-phosphate (R01818, EC 5.4.2.8). Catalysed by phosphomannomutase / phosphoglucomutase: C0058_31720.
3) D-Mannose 1-phosphate <=> GDP-mannose. GTP + D-Mannose 1-phosphate <=> Diphosphate + GDP-mannose (R00885, EC 2.7.7.13). Catalysed by mannose-1-phosphate guanylyltransferase / mannose-6-phosphate isomerase: C0058_09240, C0058_13695, C0058_22140, C0058_26945.

Further reactions:
- UDP-glucose => UDP-glucuronate. UDP-glucose + H2O + 2 NAD+ <=> UDP-glucuronate + 2 NADH + 2 H+ (R00286, EC 1.1.1.22). Catalysed by UDPglucose 6-dehydrogenase: C0058_13700, C0058_16070.
- UDP-N-acetyl-alpha-D-glucosamine <=> UDP-N-acetyl-D-mannosamine (R00420, EC 5.1.3.14). Catalysed by UDP-N-acetylglucosamine 2-epimerase (non-hydrolysing): C0058_09230.
- N-Acetyl-D-glucosamine 6-phosphate => D-Glucosamine 6-phosphate. N-Acetyl-D-glucosamine 6-phosphate + H2O <=> D-Glucosamine 6-phosphate + Acetate (R02059, EC 3.5.1.25). Catalysed by N-acetylglucosamine-6-phosphate deacetylase: nagA (C0058_05725).
- N-Acetyl-D-glucosamine => N-Acetyl-D-glucosamine 6-phosphate. Protein N(pi)-phospho-L-histidine + N-Acetyl-D-glucosamine <=> Protein histidine + N-Acetyl-D-glucosamine 6-phosphate (R05199, EC 2.7.1.193). Catalysed by N-acetylglucosamine PTS system EIICBA or EIICB component: C0058_05710.
- N-Acetyl-D-glucosamine => N-Acetyl-alpha-D-glucosamine 1-phosphate. N-Acetyl-D-glucosamine + ATP <=> N-Acetyl-alpha-D-glucosamine 1-phosphate + ADP (R08968, EC 2.7.1.162, 2.7.1.-). Catalysed by N-acetylmuramate 1-kinase: C0058_29470.
- Chitobiose => N-Acetyl-D-glucosamine. Chitobiose + H2O <=> 2 N-Acetyl-D-glucosamine (R00022, EC 3.2.1.52). Catalysed by beta-N-acetylhexosaminidase: C0058_08775, C0058_20135, C0058_20140.
- alpha-D-Glucose 6-phosphate <=> beta-D-Fructose 6-phosphate (R02740, EC 5.3.1.9). Catalysed by glucose-6-phosphate isomerase: C0058_04100.
- alpha-D-Glucose 6-phosphate <=> D-Fructose 6-phosphate (R13199, EC 5.3.1.9). Catalysed by glucose-6-phosphate isomerase: C0058_04100.
- D-Glucose 1-phosphate => dTDP-glucose. dTTP + D-Glucose 1-phosphate <=> Diphosphate + dTDP-glucose (R02328, EC 2.7.7.24). Catalysed by glucose-1-phosphate thymidylyltransferase: rfbA (C0058_01380).
- GDP-mannose => GDP-D-mannuronate. GDP-mannose + H2O + 2 NAD+ <=> GDP-D-mannuronate + 2 NADH + 2 H+ (R00880, EC 1.1.1.132). Catalysed by GDP-mannose 6-dehydrogenase: C0058_26885.
- D-Fructose => D-Fructose 6-phosphate. ATP + D-Fructose <=> ADP + D-Fructose 6-phosphate (R00760, EC 2.7.1.4). Catalysed by fructokinase: C0058_17290.

Modules complete in this genome:
- UDP-Glc biosynthesis, Glc => UDP-Glc (M00549)
- UDP-GlcNAc biosynthesis, prokaryotes, Fru-6P => UDP-GlcNAc (M00909)
- UDP-MurNAc biosynthesis, Fru-6P => UDP-MurNAc (M00995)
- UDP-MurNAc biosynthesis, anhMurNAc => UDP-MurNAc (M00996)
- GDP-Man biosynthesis, Fru-6P => GDP-Man (M01000)
